Leptolyngbya_sp.O-77 (paromita98/RECONSTRUCTION-OF-GENOME-SCALE-METABOLIC-MODEL): atrazine degradation I (aerobic)
Organism: an organism or community that the file does not name
5 reactions and 1 gene.

- H2O + Atrazine <=> H+ + Hydroxyatrazine + Cl- in the cytosol. Atrazine chlorohydrolase (EC 3.8.1.8), encoded by NZ_AP017367_1_2774577_2773213.
- H2O + 2-Chloro-4-hydroxy-6-amino-1,3,5-triazine <=> H+ + Ammelide + Cl- in the cytosol. 4-(ethylamino)-2-hydroxy-6-(isopropylamino)-1,3,5-triazine ethylaminohydrolase (EC 3.5.4.43), encoded by NZ_AP017367_1_2774577_2773213.
- H2O + H+ + Ammelide <=> NH3 + Cyanuric acid in the cytosol. N-isopropylammelide isopropylaminohydrolase (EC 3.5.4.42), no gene assigned.
- H2O + H+ + N-Isopropylammelide <=> Cyanuric acid + 2-Propanamine in the cytosol. N-Isopropylammelide isopropylaminohydrolase (EC 3.5.4.42), no gene assigned.
- H2O + H+ + Hydroxyatrazine <=> Ethylamine + N-Isopropylammelide in the cytosol. 4-(Ethylamino)-2-hydroxy-6-(isopropylamino)-1,3,5-triazine ethylaminohydrolase (EC 3.5.4.43), encoded by NZ_AP017367_1_2774577_2773213.